Atrazine degradation in Levilactobacillus zymae
Subsystem of Lactobacillus zymae strain ACA-DC 3411 (Tjmoutinho/Lactobacillus), a genome-scale metabolic model of Levilactobacillus zymae. It holds 4 reactions and 3 genes.
The model file names no subsystems; reactions are grouped by the subsystem or pathway that their identifiers have in BiGG, VMH, KEGG or MetaCyc, so a group may be only a fragment of its pathway.

1. rxn04779 (rxn04779_c), EC 3.5.4.-
   H2O + H+ + Cyromazine <=> NH3 + N-Cyclopropylammeline  (cytosol)
   Genes: 267363_._3_._peg_._1051

2. rxn04780 (rxn04780_c), EC 3.5.4.-
   H2O + H+ + N-Cyclopropylammeline <=> NH3 + N-Cyclopropylammelide  (cytosol)
   Genes: 267363_._3_._peg_._1051

3. rxn04781 (rxn04781_c), EC 3.5.4.-
   H2O + H+ + N-Cyclopropylammelide <=> Cyanuric acid + Cyclopropylamine  (cytosol)
   Genes: 267363_._3_._peg_._1051

4. biuret amidohydrolase (rxn03849_c), EC 3.5.1.84
   H2O + Biuret <=> NH3 + Allophanate  (cytosol)
   Genes: 267363_._3_._peg_._1035 or 267363_._3_._peg_._441

Genes: 267363_._3_._peg_._1051, 267363_._3_._peg_._1035, 267363_._3_._peg_._441